Amino sugar and nucleotide sugar metabolism in Thermoproteus tenax (strain ATCC 35583 / NBRC 100435 / JCM 9277 / Kra 1)
Subsystem of Path2Models BMID000000140664, a genome-scale metabolic model of Thermoproteus tenax (strain ATCC 35583 / NBRC 100435 / JCM 9277 / Kra 1). It holds 14 reactions and 20 genes.
The model assigns no subsystems; reactions are grouped by the KEGG pathway of their KEGG reaction, so a group may be only a fragment of its pathway. Arrows are two-way because the pipeline did not curate directions.

reaction | equation | compartment | EC | gene rule | PMID
UDP-glucose 4-epimerase | UDP-D-glucose(2-) <=> UDP-alpha-D-galactose | intracellular | 5.1.3.2 | TTX_RS06395 or MetaCyc_GJSY_1315_MONOMER | -
GDP-mannose 4,6-hydro-lyase (GDP-4-dehydro-6-deoxy-D-mannose-forming) | H2O + GDP-4-dehydro-6-deoxy-alpha-D-mannose(2-) <=> GDP-alpha-D-mannose | intracellular | 4.2.1.47 | MetaCyc_GJSY_1345_MONOMER | -
GTP:alpha-D-mannose-1-phosphate guanylyltransferase | H(+) + GTP + alpha-D-mannose 1-phosphate(2-) <=> diphosphate(3-) + GDP-alpha-D-mannose | intracellular | 2.7.7.13 | TTX_RS02895 | -
GDP:D-mannose-1-phosphate guanylyltransferase | H(+) + GDP-alpha-D-mannose + phosphate <=> H(+) + GDP(2-) + alpha-D-mannose 1-phosphate(2-) | intracellular | 2.7.7.22 | TTX_RS02895 | -
D-mannose 6-phosphate 1,6-phosphomutase | alpha-D-mannose 1-phosphate(2-) <=> D-mannopyranose 6-phosphate(2-) | intracellular | 5.4.2.8 | TTX_RS09960 or MetaCyc_GJSY_2043_MONOMER | -
D-mannose-6-phosphate aldose-ketose-isomerase | beta-D-fructofuranose 6-phosphate(2-) <=> D-mannopyranose 6-phosphate(2-) | intracellular | 5.3.1.8 | TTX_RS04715 | -
UTP:beta-L-arabinose-1-phosphate uridylyltransferase | H(+) + diphosphate(3-) + UDP-L-arabinose(2-) <=> H(+) + UTP (3-) + beta-L-arabinose 1-phosphate(2-) | intracellular | 2.7.7.37, 2.7.7.64 | MetaCyc_GJSY_590_MONOMER or MetaCyc_GJSY_602_MONOMER or MetaCyc_GJSY_979_MONOMER or MetaCyc_GJSY_1376_MONOMER or MetaCyc_GJSY_1395_MONOMER or MetaCyc_GJSY_1861_MONOMER | -
Chitin amidohydrolase | H2O + chitin <=> acetate + chitosan | intracellular | 3.5.1.41 | MetaCyc_GJSY_1336_MONOMER | -
alpha-D-Glucose 6-phosphate ketol-isomerase | beta-D-fructofuranose 6-phosphate(2-) <=> alpha-D-glucose 6-phosphate(2-) | intracellular | 5.3.1.9 | TTX_RS04715 or MetaCyc_GJSY_967_MONOMER | -
ATP:alpha-D-glucose 6-phosphotransferase | H(+) + alpha-D-glucose 6-phosphate(2-) + ADP <=> ATP + alpha-D-glucose | intracellular | 2.7.1.1, 2.7.1.2 | TTX_RS00315 or MetaCyc_GJSY_62_MONOMER | -
Polyphosphate:D-glucose 6-phosphotransferase | an oligophosphate + alpha-D-glucose <=> an oligophosphate + alpha-D-glucose 6-phosphate(2-) | intracellular | 2.7.1.63 | TTX_RS00315 | -
alpha-D-Glucose 1-phosphate 1,6-phosphomutase | alpha-D-glucose 6-phosphate(2-) <=> alpha-D-glucose 1-phosphate(2-) | intracellular | 5.4.2.10, 5.4.2.2, 5.4.2.5, 5.4.2.6, 5.4.2.8 | MetaCyc_GJSY_2043_MONOMER | -
L-glutamine:D-fructose-6-phosphate isomerase (deaminating) | L-glutamine zwitterion + beta-D-fructofuranose 6-phosphate(2-) <=> 2-ammonio-2-deoxy-D-glucopyranose 6-phosphate(1-) + L-glutamate | intracellular | 2.6.1.16 | glmS or cobB or cobB or MetaCyc_GJSY_601_MONOMER | -
D-glucosamine-6-phosphate aminohydrolase (ketol isomerizing) | H2O + 2-ammonio-2-deoxy-D-glucopyranose 6-phosphate(1-) <=> NH4(+) + beta-D-fructofuranose 6-phosphate(2-) | intracellular | 3.5.99.6 | cobB or cobB or glmS | -